One subsystem of AGORA2 Bacteroides ovatus CL03T12C18, a genome-scale metabolic model of Bacteroides ovatus CL03T12C18, version 2.01: 3 reactions and 9 genes.

- Farnesyl diphosphate <=> alpha-Farnesene + Diphosphate in the cytosol. (2E,6E)-farnesyl-diphosphate diphosphate-lyase(alpha-farnesene-forming), encoded by HMPREF1070_RS09095 or aroC.
- Isopentenyl diphosphate <=> Dimethylallyl diphosphate in the cytosol. Isopentenyl-Diphosphate D-Isomerase (EC 5.3.3.2), encoded by HMPREF1070_RS19315 or HMPREF1070_RS18085.
- ATP + (R)-mevalonate => (R)-5-phosphonatomevalonate(3-) + ADP + H+ in the cytosol. Mevalonate Kinase (ATP) Cytosol, encoded by WP_004302990.1 or HMPREF1070_RS03205 or HMPREF1070_RS22930 or HMPREF1070_RS17030 or WP_004325071.1.

Subsystem: Squalene and cholesterol synthesis